Cardiolipin Biosynthesis CL(i-14:0/i-13:0/i-22:0/18:2(9Z,11Z)) (SMP0062256, PW063208)

Organism: Homo sapiens
Category: Disease

Summary:
Cardiolipin (CL) is an important component of the inner mitochondrial membrane where it constitutes about 20% of the total lipid composition. It is essential for the optimal function of numerous enzymes that are involved in mitochondrial energy metabolism. (Wikipedia) Cardiolipin biosynthesis occurs mainly in the mitochondria, but there also exists an alternative synthesis route for CDP-diacylglycerol that takes place in the endoplasmic reticulum. This second route may supplement this pathway. All membrane-localized enzymes are coloured dark green in the image. First, dihydroxyacetone phosphate (or glycerone phosphate) from glycolysis is used by the cytosolic enzyme glycerol-3-phosphate dehydrogenase [NAD(+)] to synthesize sn-glycerol 3-phosphate. Second, the mitochondrial outer membrane enzyme glycerol-3-phosphate acyltransferase esterifies an acyl-group to the sn-1 position of sn-glycerol 3-phosphate to form 1-acyl-sn-glycerol 3-phosphate (lysophosphatidic acid or LPA). Third, the enzyme 1-acyl-sn-glycerol-3-phosphate acyltransferase converts LPA into phosphatidic acid (PA or 1,2-diacyl-sn-glycerol 3-phosphate) by esterifying an acyl-group to the sn-2 position of the glycerol backbone. PA is then transferred to the inner mitochondrial membrane to continue cardiolipin synthesis. Fourth, magnesium-dependent phosphatidate cytidylyltransferase catalyzes the conversion of PA into CDP-diacylglycerol. Fifth, CDP-diacylglycerol--glycerol-3-phosphate 3-phosphatidyltransferase synthesizes phosphatidylglycerophosphate (PGP). Sixth, phosphatidylglycerophosphatase and protein-tyrosine phosphatase dephosphorylates PGP to form phosphatidylglycerol (PG). Last, cardiolipin synthase catalyzes the synthesis of cardiolipin by transferring a phosphatidyl group from a second CDP-diacylglycerol to PG. It requires a divalent metal cation cofactor. Newly synthesized cardiolipins undergo remodeling, a process carried out by the enzyme tafazzin. A mutated tafazzin gene disrupts this post-synthetic remodeling and causes Barth syndrome (BTHS), an X-linked human disease (PMID: 16973164). BTHS patients seem to lack acyl specificity and consequently, many potential cardiolipin species can exist (PMID: 16226238).

Proteins:
Phosphatidate cytidylyltransferase 2 (CDS2, O95674); Cardiolipin synthase (CRLS1, Q9UJA2); CDP-diacylglycerol--glycerol-3-phosphate 3-phosphatidyltransferase, mitochondrial (PGS1, Q32NB8); Glycerol-3-phosphate acyltransferase 1, mitochondrial (GPAM, Q9HCL2); Glycerol-3-phosphate dehydrogenase [NAD(+)], cytoplasmic (GPD1, P21695); Phosphatidylglycerophosphatase and protein-tyrosine phosphatase 1 (PTPMT1, Q8WUK0); 1-acyl-sn-glycerol-3-phosphate acyltransferase epsilon (AGPAT5, Q9NUQ2)

Metabolites:
CDP-DG(i-14:0/i-13:0); CDP-DG(i-22:0/18:2(9Z,11Z)); CL(i-14:0/i-13:0/i-22:0/18:2(9Z,11Z)); Coenzyme A; Cytidine monophosphate; Cytidine triphosphate; Dihydroxyacetone phosphate; Glycerol 3-phosphate; Hydrogen Ion; Isotetradecanoyl-CoA; Isotridecanoyl-CoA; LPA(i-14:0/0:0); NAD; NADH; PA(i-14:0/i-13:0); PG(i-14:0/i-13:0); PGP(i-14:0/i-13:0); Phosphate; Pyrophosphate; Water

Reactions:
1. NADH + Dihydroxyacetone phosphate + Hydrogen Ion => NAD + Glycerol 3-phosphate; catalysed by Glycerol-3-phosphate dehydrogenase [NAD(+)], cytoplasmic (GPD1)
2. Isotetradecanoyl-CoA + Glycerol 3-phosphate => Coenzyme A + LPA(i-14:0/0:0); catalysed by Glycerol-3-phosphate acyltransferase 1, mitochondrial (GPAM)
3. LPA(i-14:0/0:0) + Isotridecanoyl-CoA => PA(i-14:0/i-13:0) + Coenzyme A; catalysed by 1-acyl-sn-glycerol-3-phosphate acyltransferase epsilon (AGPAT5)
4. PA(i-14:0/i-13:0) + Cytidine triphosphate => CDP-DG(i-14:0/i-13:0) + Pyrophosphate; catalysed by Phosphatidate cytidylyltransferase 2 (CDS2); EC 2.7.7.41
5. CDP-DG(i-14:0/i-13:0) + Glycerol 3-phosphate => Cytidine monophosphate + PGP(i-14:0/i-13:0); catalysed by CDP-diacylglycerol--glycerol-3-phosphate 3-phosphatidyltransferase, mitochondrial (PGS1); EC 2.7.8.5
6. Water + PGP(i-14:0/i-13:0) => PG(i-14:0/i-13:0) + Phosphate; catalysed by Phosphatidylglycerophosphatase and protein-tyrosine phosphatase 1 (PTPMT1)
7. PG(i-14:0/i-13:0) + CDP-DG(i-22:0/18:2(9Z,11Z)) => Cytidine monophosphate + CL(i-14:0/i-13:0/i-22:0/18:2(9Z,11Z)); catalysed by Cardiolipin synthase (CRLS1)

Linked pathways:
Glycolysis via Dihydroxyacetone phosphate

References:
PMID 16678169, PMID 21173190, PMID 22409430, PMID 18238778, PMID 16460752, PMID 24549054, PMID 7772607, PMID 14702039, PMID 17974005